Pathway: Terpenoid backbone biosynthesis - Arthrobacter sp. Hiyo4
KEGG pathway arty00900
Organism: Arthrobacter sp. Hiyo4 (Prokaryotes > Bacteria > Actinomycetota > Arthrobacter)
Derived from the reference map by orthology, which does not show that the pathway is active here.
Class: Metabolism > Metabolism of terpenoids and polyketides

[C5 isoprenoid biosynthesis, non-mevalonate pathway (module M00096, partly present)]
1) D-Glyceraldehyde 3-phosphate + Pyruvate <=> 1-Deoxy-D-xylulose 5-phosphate. Reaction R05636. No gene is listed for this step.
2) 1-Deoxy-D-xylulose 5-phosphate => 2-C-Methyl-D-erythritol 4-phosphate. 2-C-Methyl-D-erythritol 4-phosphate + NADP+ <=> 1-Deoxy-D-xylulose 5-phosphate + NADPH + H+ (R05688, EC 1.1.1.267). Catalysed by 1-deoxy-D-xylulose-5-phosphate reductoisomerase: AHiyo4_16490.
3) 2-C-Methyl-D-erythritol 4-phosphate => 4-(Cytidine 5'-diphospho)-2-C-methyl-D-erythritol. 2-C-Methyl-D-erythritol 4-phosphate + CTP <=> 4-(Cytidine 5'-diphospho)-2-C-methyl-D-erythritol + Diphosphate (R05633, EC 2.7.7.60). Catalysed by 2-C-methyl-D-erythritol 4-phosphate cytidylyltransferase: AHiyo4_08080.
4) 4-(Cytidine 5'-diphospho)-2-C-methyl-D-erythritol => 2-Phospho-4-(cytidine 5'-diphospho)-2-C-methyl-D-erythritol. Reaction R05634. No gene is listed for this step.
5) 2-Phospho-4-(cytidine 5'-diphospho)-2-C-methyl-D-erythritol => 2-C-Methyl-D-erythritol 2,4-cyclodiphosphate. 2-Phospho-4-(cytidine 5'-diphospho)-2-C-methyl-D-erythritol <=> 2-C-Methyl-D-erythritol 2,4-cyclodiphosphate + CMP (R05637, EC 4.6.1.12). Catalysed by 2-C-methyl-D-erythritol 2,4-cyclodiphosphate synthase: AHiyo4_08090.
6) 2-C-Methyl-D-erythritol 2,4-cyclodiphosphate => 1-Hydroxy-2-methyl-2-butenyl 4-diphosphate. 2-C-Methyl-D-erythritol 2,4-cyclodiphosphate + 2 Reduced ferredoxin <=> 1-Hydroxy-2-methyl-2-butenyl 4-diphosphate + H2O + 2 Oxidized ferredoxin (R08689, EC 1.17.7.1). Catalysed by (E)-4-hydroxy-3-methylbut-2-enyl-diphosphate synthase: AHiyo4_16590. Alternatively: 1-Hydroxy-2-methyl-2-butenyl 4-diphosphate + H2O + Oxidized flavodoxin <=> 2-C-Methyl-D-erythritol 2,4-cyclodiphosphate + Reduced flavodoxin (R10859, EC 1.17.7.3). Catalysed by (E)-4-hydroxy-3-methylbut-2-enyl-diphosphate synthase: AHiyo4_16590.
7) 1-Hydroxy-2-methyl-2-butenyl 4-diphosphate => Isopentenyl diphosphate. 1-Hydroxy-2-methyl-2-butenyl 4-diphosphate + 2 Reduced ferredoxin + 2 H+ <=> Isopentenyl diphosphate + 2 Oxidized ferredoxin + H2O (R05884, EC 1.17.7.4). Catalysed by 4-hydroxy-3-methylbut-2-en-1-yl diphosphate reductase: AHiyo4_34330.
8) Isopentenyl diphosphate <=> Dimethylallyl diphosphate. Reaction R01123. No gene is listed for this step.

[Further reactions]
* Acetyl-CoA <=> Acetoacetyl-CoA. 2 Acetyl-CoA <=> CoA + Acetoacetyl-CoA (R00238, EC 2.3.1.9). Catalysed by acetyl-CoA C-acetyltransferase: AHiyo4_05470, AHiyo4_23360, AHiyo4_36770, AHiyo4_48100.
* Geranyl diphosphate + Isopentenyl diphosphate => 2-cis,6-trans-Farnesyl diphosphate. Geranyl diphosphate + Isopentenyl diphosphate <=> 2-cis,6-trans-Farnesyl diphosphate + Diphosphate (R08528, EC 2.5.1.68). Catalysed by short-chain Z-isoprenyl diphosphate synthase: AHiyo4_13710.
* 1-Hydroxy-2-methyl-2-butenyl 4-diphosphate => Dimethylallyl diphosphate. Dimethylallyl diphosphate + 2 Oxidized ferredoxin + H2O <=> 1-Hydroxy-2-methyl-2-butenyl 4-diphosphate + 2 Reduced ferredoxin + 2 H+ (R08210, EC 1.17.7.4). Catalysed by 4-hydroxy-3-methylbut-2-en-1-yl diphosphate reductase: AHiyo4_34330.
* trans,trans-Farnesyl diphosphate => di-trans,poly-cis-Undecaprenyl diphosphate. trans,trans-Farnesyl diphosphate + 8 Isopentenyl diphosphate <=> di-trans,poly-cis-Undecaprenyl diphosphate + 8 Diphosphate (R06447, EC 2.5.1.31). Catalysed by undecaprenyl diphosphate synthase: AHiyo4_24870.
